One carbon pool by folate in Stanieria cyanosphaera (strain ATCC 29371 / PCC 7437)
Subsystem of Path2Models BMID000000142565, a genome-scale metabolic model of Stanieria cyanosphaera (strain ATCC 29371 / PCC 7437). It holds 19 reactions and 12 genes.
The model assigns no subsystems; reactions are grouped by the KEGG pathway of their KEGG reaction, so a group may be only a fragment of its pathway. Arrows are two-way because the pipeline did not curate directions.

1. 5,10-methylenetetrahydrofolate,NADPH:dUMP C-methyltransferase, EC 2.1.1.148
   H(+) + (6R)-5,10-methylenetetrahydrofolate + dUMP + NADPH <-> dTMP + NADP(+) + (6S)-5,6,7,8-tetrahydrofolate  (intracellular)
   Genes: Sta7437_0046

2. 5-methyltetrahydrofolate:NADP+ oxidoreductase, EC 1.5.1.20, 1.7.99.5
   H(+) + (6R)-5,10-methylenetetrahydrofolate + NADPH <-> 5-methyltetrahydrofolate(2-) + NADP(+)  (intracellular)
   Genes: Sta7437_2329

3. 5-Methyltetrahydrofolate:L-homocysteine S-methyltransferase, EC 2.1.1.13, 2.1.1.14
   L-methionine zwitterion + (6S)-5,6,7,8-tetrahydrofolate <-> homocysteine zwitterion + 5-methyltetrahydrofolate(2-)  (intracellular)
   Genes: Sta7437_4357

4. 5-methyltetrahydrofolate:NAD+ oxidoreductase, EC 1.5.1.20
   H(+) + NADH(2-) + (6R)-5,10-methylenetetrahydrofolate <-> 5-methyltetrahydrofolate(2-) + NAD(+)  (intracellular)
   Genes: Sta7437_2329

5. 5-methyltetrahydrofolate:ferredoxin oxidoreductase, EC 1.5.7.1
   2 H(+) + 2 reduced ferredoxin + (6R)-5,10-methylenetetrahydrofolate <-> 2 oxidized ferredoxin + 5-methyltetrahydrofolate(2-)  (intracellular)
   Genes: Sta7437_2329

6. 5,10-methylenetetrahydrofolate:NAD+ oxidoreductase, EC 1.5.1.15, 1.5.1.5
   (6R)-5,10-methylenetetrahydrofolate + NAD(+) <-> NADH(2-) + (6R)-5,10-methenyltetrahydrofolate  (intracellular)
   Genes: Sta7437_1682

7. R04326, EC 2.1.2.2
   H2O + N(1)-(5-phospho-D-ribosyl)glycinamide(1-) + (6R)-5,10-methenyltetrahydrofolate <-> 2 H(+) + N(2)-formyl-N(1)-(5-phospho-D-ribosyl)glycinamide(2-) + (6S)-5,6,7,8-tetrahydrofolate  (intracellular)
   Genes: Sta7437_1961 or Sta7437_2388

8. 10-Formyltetrahydrofolate:5'-phosphoribosylglycinamide formyltransferase, EC 2.1.2.2
   H(+) + N(2)-formyl-N(1)-(5-phospho-D-ribosyl)glycinamide(2-) + (6S)-5,6,7,8-tetrahydrofolate <-> 10-formyltetrahydrofolate(2-) + N(1)-(5-phospho-D-ribosyl)glycinamide(1-)  (intracellular)
   Genes: Sta7437_1961 or Sta7437_2388 or Sta7437_2537

9. 10-Formyltetrahydrofolate:5'-phosphoribosyl-5-amino-4-imidazolecarboxamide formyltransferase, EC 2.1.2.3
   10-formyltetrahydrofolate(2-) + 5-amino-1-(5-phospho-D-ribosyl)imidazole-4-carboxamide(2-) <-> 5-formamido-1-(5-phospho-D-ribosyl)imidazole-4-carboxamide(2-) + (6S)-5,6,7,8-tetrahydrofolate  (intracellular)
   Genes: Sta7437_2537 or Sta7437_1961 or Sta7437_2388

10. 5,10-Methylenetetrahydrofolate:glycine hydroxymethyltransferase, EC 2.1.2.1
   (6R)-5,10-methylenetetrahydrofolate + H2O + glycine <-> L-serine + (6S)-5,6,7,8-tetrahydrofolate  (intracellular)
   Genes: Sta7437_3597 or Sta7437_1670

11. S-aminomethyldihydrolipoylprotein:(6S)-tetrahydrofolate aminomethyltransferase (ammonia-forming), EC 2.1.2.10
   NH4(+) + dihydrolipoylprotein + (6R)-5,10-methylenetetrahydrofolate <-> (6S)-5,6,7,8-tetrahydrofolate + S(8)-aminomethyldihydrolipoylprotein  (intracellular)
   Genes: Sta7437_1670 or Sta7437_3597

12. 10-Formyltetrahydrofolate amidohydrolase, EC 3.5.1.10
   H2O + 10-formyltetrahydrofolate(2-) <-> H(+) + formate + (6S)-5,6,7,8-tetrahydrofolate  (intracellular)
   Genes: Sta7437_0699

13. Formate:tetrahydrofolate ligase (ADP-forming), EC 3.5.4.9, 6.3.4.3
   ATP + formate + (6S)-5,6,7,8-tetrahydrofolate <-> 10-formyltetrahydrofolate(2-) + ADP + phosphate  (intracellular)
   Genes: Sta7437_1961 or Sta7437_2388 or Sta7437_2537

14. 5,10-Methenyltetrahydrofolate 5-hydrolase (decyclizing), EC 3.5.4.9, 6.3.4.3
   H2O + (6R)-5,10-methenyltetrahydrofolate <-> H(+) + 10-formyltetrahydrofolate(2-)  (intracellular)
   Genes: Sta7437_1682

15. 10-Formyltetrahydrofolate:L-methionyl-tRNA N-formyltransferase, EC 2.1.2.9
   (6S)-5,6,7,8-tetrahydrofolate + N-formylmethionyl-tRNA(fMet) <-> 10-formyltetrahydrofolate(2-) + Met-tRNA(Met)  (intracellular)
   Genes: Sta7437_0913

16. 5,10-Methylenetetrahydrofolate:D-alanine 2-hydroxymethyltransferase, EC 2.1.2.7
   D-alanine zwitterion + (6R)-5,10-methylenetetrahydrofolate + H2O <-> 2-methylserine zwitterion + (6S)-5,6,7,8-tetrahydrofolate  (intracellular)
   Genes: Sta7437_1670 or Sta7437_3597

17. 5,10-methylenetetrahydrofolate:NADP+ oxidoreductase, EC 1.5.1.5
   (6R)-5,10-methylenetetrahydrofolate + NADP(+) <-> (6R)-5,10-methenyltetrahydrofolate + NADPH  (intracellular)
   Genes: Sta7437_1682

18. 5-Formyltetrahydrofolate cyclo-ligase (ADP-forming), EC 6.3.3.2
   H(+) + ATP + 5-Formyltetrahydrofolate <-> H(+) + (6R)-5,10-methenyltetrahydrofolate + ADP + phosphate  (intracellular)
   Genes: Sta7437_2191

19. S-Aminomethyldihydrolipoylprotein:(6S)-tetrahydrofolate aminomethyltransferase (ammonia-forming), EC 2.1.2.10
   H2O + (6R)-5,10-methenyltetrahydrofolate <-> H(+) + 5-Formyltetrahydrofolate  (intracellular)
   Genes: Sta7437_1670